Fischerella-sp-NIES-3754 (paromita98/RECONSTRUCTION-OF-GENOME-SCALE-METABOLIC-MODEL): BAI-PWY
Organism: an organism or community that the file does not name
4 reactions.

1. 3alpha-Hydroxy-5beta-cholanate:NAD+ oxidoreductase, EC 1.1.1.52
   NAD + Lithocholate ⇌ H+ + NADH + 3-Oxo-5beta-cholanate  (cytosol)

2. 3,7,12-trioxo-5beta-cholanate dehydrogenase, EC 1.1.1.52
   NAD + Cholate ⇌ H+ + NADH + (5beta,7alpha,12alpha)-7,12-dihydroxy-3-oxocholan-24-oate  (cytosol)

3. 3alpha-hydroxycholanate dehydrogenase (NAD+) utilizing DCA, EC 1.1.1.52
   NAD + Deoxycholate ⇌ H+ + NADH + (5beta,12alpha)-12-hydroxy-3-oxocholan-24-oate  (cytosol)

4. 3-alpha hydroxysteroid dehydrogenase, NAD+ dependent, EC 1.1.1.52
   NAD [cytosol] + Cholate [extracellular space] ⇌ H+ [cytosol] + NADH [cytosol] + (5beta,7alpha,12alpha)-7,12-dihydroxy-3-oxocholan-24-oate [extracellular space]